Tryptophan metabolism in Bacillus cereus Rock4 18
Subsystem of AGORA2 Bacillus cereus Rock4 18, a genome-scale metabolic model of Bacillus cereus Rock4 18, version 2.01. It holds 18 reactions and 43 genes.

1. Acetyl Coenzyme A C-Acetyltransferase, EC 2.3.1.9
   2 Acetyl-CoA <=> Acetoacetyl-CoA + CoA  (cytosol)
   Genes: BCERE0024_RS24695 or (BCERE0024_RS18600 or BCERE0024_RS23325 or BCERE0024_RS16475) or (WP_001077969.1 or BCERE0024_RS23325 or WP_000552063.1 or BCERE0024_RS18600 or WP_001206330.1 or BCERE0024_RS16475 or WP_001044655.1)
   Rhea 21039; KEGG R00238; MetaNetX MNXR95194

2. anthranilate synthase, EC 4.1.3.27
   chorismate + L-glutamine => anthranilate + L-glutamate + H+ + Pyruvate  (cytosol)
   Genes: 526988.3.1506_1.peg or 526988.3.1507_2.peg
   MetaNetX MNXR32743

3. anthranilate phosphoribosyltransferase, EC 2.4.2.18
   anthranilate + 5-Phospho-alpha-D-ribose 1-diphosphate => Diphosphate + N-(5-Phospho-D-ribosyl)anthranilate  (cytosol)
   Genes: 526988.3.1508_5.peg
   MetaNetX MNXR68365

4. phosphoribosylanthranilate isomerase, EC 5.3.1.24
   N-(5-Phospho-D-ribosyl)anthranilate <=> 1-(2-Carboxyphenylamino)-1-deoxy-D-ribulose 5-phosphate  (cytosol)
   Genes: 526988.3.1510_6.peg
   MetaNetX MNXR4422

5. indole-3-glycerol-phosphate synthase, EC 4.1.1.48
   1-(2-Carboxyphenylamino)-1-deoxy-D-ribulose 5-phosphate + H+ => C-(3-Indolyl)-glycerol 3-phosphate + CO2 + H2O  (cytosol)
   Genes: 526988.3.1509_9.peg
   MetaNetX MNXR3091

6. tryptophan synthase (indoleglycerol phosphate), EC 4.2.1.20
   C-(3-Indolyl)-glycerol 3-phosphate + L-serine => Glyceraldehyde 3-phosphate + H2O + L-tryptophan  (cytosol)
   Genes: 526988.3.1511_11.peg or 526988.3.1512_10.peg
   MetaNetX MNXR7565

7. (1S,2R)-1-C-(indol-3-yl)glycerol 3-phosphate, EC 4.2.1.20
   C-(3-Indolyl)-glycerol 3-phosphate <=> Glyceraldehyde 3-phosphate + Indole  (cytosol)
   Genes: (BCERE0024_RS05515 and BCERE0024_RS05520) or BCERE0024_RS20810
   MetaNetX MNXR9546

8. tryptophan synthase (indole), EC 4.2.1.122, 4.2.1.20
   Indole + L-serine => H2O + L-tryptophan  (cytosol)
   Genes: (BCERE0024_RS05515 and BCERE0024_RS05520) or BCERE0024_RS20810

9. Tryptophan 2-monooxygenase, EC 1.13.12.3
   O2 + L-tryptophan => CO2 + H2O + Indole-3-acetamide  (cytosol)
   Genes: BCERE0024_RS09170 or BCERE0024_RS08500
   MetaNetX MNXR7538

10. L-Tryptophan:Oxygen 2, 3-Oxidoreductase (Decyclizing), EC 1.13.11.11, 1.13.11.52
   O2 + L-tryptophan => N-formyl-L-kynurenine  (cytosol)
   Genes: (BCERE0024_RS12640 or WP_000661947.1) or (WP_000661947.1 or BCERE0024_RS12640)
   KEGG R00678; MetaNetX MNXR104944

11. N-Formyl-L-Kynurenine Amidohydrolase, EC 3.5.1.9
   N-formyl-L-kynurenine + H2O => L-kynurenine + Formate + H+  (cytosol)
   Genes: BCERE0024_RS12635
   Rhea 13012; KEGG R01959; MetaNetX MNXR99596

12. anthranilate synthase 2, EC 4.1.3.27
   chorismate + Ammonium => anthranilate + H2O + H+ + Pyruvate  (cytosol)
   Genes: (BCERE0024_RS05490 and BCERE0024_RS05495) or (WP_000312642.1 or BCERE0024_RS10270)
   MetaNetX MNXR81688

13. 5-(2-Formylethyl)-4,6-dihydroxypicolinate: NADP+ Oxidoreductase
   5-(beta-Formylethyl)-4,6-dihydroxypicolinate + H2O + NADP+ <=> 5-(beta-Carboxyethyl)-4,6-dihydroxypicolinate + 2 H+ + NADPH  (cytosol)
   Genes: BCERE0024_RS10535 or BCERE0024_RS17480 or WP_000414844.1 or WP_000039421.1

14. 5-(2-Formylethyl)-4,6-dihydroxypicolinate: NAD+ Oxidoreductase
   5-(beta-Formylethyl)-4,6-dihydroxypicolinate + H2O + NAD+ <=> 5-(beta-Carboxyethyl)-4,6-dihydroxypicolinate + 2 H+ + NADH  (cytosol)
   Genes: BCERE0024_RS17480 or WP_000039421.1 or WP_000414844.1 or BCERE0024_RS10535

15. 3-Hydroxy-L-Kynurenine Hydrolase, EC 3.7.1.3
   H2O + 3-hydroxy-L-kynurenine => 3-hydroxyanthranilate + L-alanine  (cytosol)
   Genes: BCERE0024_RS12630 or WP_000276280.1
   Rhea 25146; KEGG R02668; MetaNetX MNXR100656

16. Catalase, EC 1.11.1.6
   2 3-hydroxyanthranilate + 4 O2 => Cinnavalininate + 2 Hydrogen peroxide + 4 H+ + 2 superoxide  (cytosol)
   Genes: WP_000500359.1 or BCERE0024_RS04860 or BCERE0024_RS13775 or WP_001069194.1 or BCERE0024_RS26040 or WP_001003630.1 or WP_001069169.1
   KEGG R02670

17. Picolinic Acid Decarboxylase, EC 4.1.1.45
   cis,cis-2-amino-3-(3-oxoprop-1-enyl)but-2-enedioate + H+ => 2-aminomuconate 6-semialdehyde(1-) + CO2  (cytosol)
   Genes: WP_000108809.1
   Rhea 16560; KEGG R04323; MetaNetX MNXR102410

18. serotonin O-methyltransferase
   5-Methyltetrahydrofolate + Serotonin <=> 5-Methoxytryptamine + H+ + 5,6,7,8-Tetrahydrofolate  (cytosol)
   Genes: WP_000428843.1 or BCERE0024_RS04575